Path2Models BMID000000141056: Glycosaminoglycan degradation
Organism: Xylella fastidiosa (strain Temecula1 / ATCC 700964)
2 reactions and 1 gene.
The model assigns no subsystems; reactions are grouped by the KEGG pathway of their KEGG reaction, so a group may be only a fragment of its pathway. Arrows are two-way because the pipeline did not curate directions.

1. R07809_c, EC 3.2.1.52
   H2O + MNXM9280 <=> N-acetyl-D-galactosamine + MNXM9325  (intracellular)
   Genes: PD1827

2. R07810_c, EC 3.2.1.52
   H2O + MNXM7904 <=> N-acetyl-D-galactosamine + MNXM9325  (intracellular)
   Genes: PD1827